One subsystem of EMBL GEMs Corynebacterium coyleae DSM 44184, a genome-scale metabolic model of Corynebacterium coyleae DSM 44184: 56 reactions and 33 genes.
The model file names no subsystems; reactions are grouped by the subsystem or pathway that their identifiers have in BiGG, VMH, KEGG or MetaCyc, so a group may be only a fragment of its pathway.

1. Adenylate kinase, EC 2.7.4.3
   AMP + ATP <-> 2 ADP  (cytosol)
   Genes: I6L55_RS06865 [WP_070422739_1]

2. Adentylate kinase (GTP), EC 2.7.4.4
   AMP + GTP <-> ADP + GDP  (cytosol)
   Genes: I6L55_RS06865 [WP_070422739_1]

3. Adenylate cyclase, EC 4.6.1.1
   ATP -> CAMP + Diphosphate  (cytosol)
   Genes: I6L55_RS05700 [WP_070421533_1] or I6L55_RS04905 [WP_070421956_1]

4. 3',5'-cyclic-nucleotide phosphodiesterase, EC 3.1.4.53
   CAMP + H2O -> AMP + H+  (cytosol)

5. AMP nucleosidase, EC 3.2.2.4
   AMP + H2O -> Adenine + Alpha-D-Ribose 5-phosphate  (cytosol)
   Genes: amn [WP_092101104_1]

6. Adenine phosphoribosyltransferase, EC 2.4.2.8
   Adenine + 5-Phospho-alpha-D-ribose 1-diphosphate -> AMP + Diphosphate  (cytosol)
   Genes: I6L55_RS11760 [WP_092102694_1]

7. Ap4A synthetase, EC 2.7.7
   2 ATP + H+ -> P1,P4-Bis(5'-adenosyl) tetraphosphate + Diphosphate  (cytosol)
   Genes: lysS [WP_070820576_1]

8. Ap4A hydrolase, EC 3.6.1.41
   P1,P4-Bis(5'-adenosyl) tetraphosphate + H2O -> 2 ADP + 2 H+  (cytosol)

9. ATP amine hydrolysis (spontaneous), EC 3.5.4.18
   ATP + H+ + H2O -> ITP + Ammonium  (cytosol)
   Genes: none (spontaneous)

10. Adentylate kinase (ITP)
   AMP + ITP <-> ADP + IDP  (cytosol)
   Genes: I6L55_RS06865 [WP_070422739_1]

11. Nucleoside-triphosphatase (ITP), EC 3.6.1.5
   H2O + ITP -> H+ + IDP + Phosphate  (cytosol)
   Genes: rsgA [WP_070422861_1]

12. Nucleoside triphosphate pyrophosphorylase (itp), EC 3.6.1.8
   H2O + ITP -> H+ + IMP + Diphosphate  (cytosol)
   Genes: rdgB [WP_092100578_1]

13. Cytosine deaminase, EC 3.5.4.1
   Cytosine + H+ + H2O -> Ammonium + Uracil  (cytosol)
   Genes: I6L55_RS05280 [WP_092101180_1]

14. Uracil phosphoribosyltransferase, EC 2.4.2.9
   5-Phospho-alpha-D-ribose 1-diphosphate + Uracil -> Diphosphate + UMP  (cytosol)
   Genes: upp [WP_070422880_1] or pyrR [WP_070423098_1]

15. UMP kinase, EC 2.7.4.4
   ATP + UMP <-> ADP + UDP  (cytosol)
   Genes: pyrH [WP_070422390_1] or cmk [WP_092102482_1]

16. Cytidylate kinase (CMP), EC 2.7.4.25
   ATP + CMP <-> ADP + CDP  (cytosol)
   Genes: cmk [WP_092102482_1]

17. Nucleoside-diphosphate kinase (ATP:CDP), EC 2.7.4.6
   ATP + CDP <-> ADP + CTP  (cytosol)
   Genes: ndk [WP_070421306_1]

18. Nucleoside-triphosphatase (CTP), EC 3.6.1.5
   CTP + H2O -> CDP + H+ + Phosphate  (cytosol)
   Genes: rsgA [WP_070422861_1]

19. Ribonucleoside-diphosphate reductase (CDP), EC 1.17.4.1
   CDP + Reduced thioredoxin -> DCDP + H2O + Oxidized thioredoxin  (cytosol)
   Genes: trxA [WP_070421904_1] or trxA [WP_070568433_1] or (WP_092100588.1 and nrdE [WP_092100591_1])

20. Cytidylate kinase (dCMP), EC 2.7.4.25
   ATP + DCMP <-> ADP + DCDP  (cytosol)
   Genes: cmk [WP_092102482_1]

21. Nucleoside-diphosphate kinase (ATP:dCDP), EC 2.7.4.6
   ATP + DCDP <-> ADP + DCTP  (cytosol)
   Genes: ndk [WP_070421306_1]

22. DCTP deaminase, EC 3.5.4.13
   DCTP + H+ + H2O -> DUTP + Ammonium  (cytosol)
   Genes: dcd [WP_092100811_1]

23. DUTP diphosphatase, EC 3.6.1.23
   DUTP + H2O -> DUMP + H+ + Diphosphate  (cytosol)
   Genes: WP_070422361.1 or I6L55_RS01555 [WP_092100410_1]

24. Thymidylate synthase, EC 2.1.1.45
   DUMP + 5,10-Methylenetetrahydrofolate -> 7,8-Dihydrofolate + DTMP  (cytosol)
   Genes: I6L55_RS00170 [WP_092100167_1] or I6L55_RS08620 [WP_092101869_1]

25. DTMP kinase, EC 2.7.4.9
   ATP + DTMP <-> ADP + DTDP  (cytosol)
   Genes: I6L55_RS07625 [WP_070422854_1]

26. Nucleoside-diphosphate kinase (ATP:dTDP), EC 2.7.4.6
   ATP + DTDP <-> ADP + DTTP  (cytosol)
   Genes: ndk [WP_070421306_1]

27. Nucleoside triphosphate pyrophosphorylase (dttp), EC 3.6.1.19
   DTTP + H2O -> DTMP + H+ + Diphosphate  (cytosol)
   Genes: I6L55_RS01555 [WP_092100410_1]

28. Nucleoside-diphosphate kinase (ATP:dUDP), EC 2.7.4.6
   ATP + DUDP <-> ADP + DUTP  (cytosol)
   Genes: ndk [WP_070421306_1]

29. Nucleoside triphosphate pyrophosphorylase (dctp), EC 3.6.1.65
   DCTP + H2O -> DCMP + H+ + Diphosphate  (cytosol)
   Genes: I6L55_RS09825 [WP_070820540_1] or I6L55_RS01555 [WP_092100410_1]

30. Nucleoside triphosphate pyrophosphorylase (ctp), EC 3.6.1.8
   CTP + H2O -> CMP + H+ + Diphosphate  (cytosol)
   Genes: I6L55_RS09825 [WP_070820540_1] or I6L55_RS01555 [WP_092100410_1]

31. GTP diphosphohydrolase, EC 3.6.1.5
   GTP + 2 H2O -> GMP + 2 H+ + 2 Phosphate  (cytosol)
   Genes: I6L55_RS11755 [WP_083279516_1]

32. Guanylate kinase (GMP:ATP), EC 2.7.4.8
   ATP + GMP <-> ADP + GDP  (cytosol)
   Genes: gmk [WP_070423104_1]

33. GTP amine hydrolysis (spontaneous)
   GTP + H+ + H2O -> Ammonium + XTP  (cytosol)
   Genes: none (spontaneous)

34. Nucleoside triphosphate pyrophosphorylase (xtp), EC 3.6.1.66
   H2O + XTP -> H+ + Diphosphate + Xanthosine 5'-phosphate  (cytosol)
   Genes: rdgB [WP_092100578_1]

35. Guanine phosphoribosyltransferase, EC 2.4.2.8
   Guanine + 5-Phospho-alpha-D-ribose 1-diphosphate -> GMP + Diphosphate  (cytosol)

36. Inosine hydrolase, EC 3.2.2.8
   H2O + Inosine -> Hypoxanthine + D-Ribose  (cytosol)
   Genes: I6L55_RS09795 [WP_092102188_1]

37. Hypoxanthine phosphoribosyltransferase (Hypoxanthine), EC 2.4.2.8
   Hypoxanthine + 5-Phospho-alpha-D-ribose 1-diphosphate -> IMP + Diphosphate  (cytosol)
   Genes: hpt [WP_070568705_1]

38. Nucleoside-diphosphate kinase (ATP:GDP), EC 2.7.4.6
   ATP + GDP <-> ADP + GTP  (cytosol)
   Genes: ndk [WP_070421306_1]

39. Nucleoside-diphosphate kinase (ATP:UDP), EC 2.7.4.6
   ATP + UDP <-> ADP + UTP  (cytosol)
   Genes: ndk [WP_070421306_1]

40. Nucleoside triphosphate pyrophosphorylase (utp), EC 3.6.1.8
   H2O + UTP -> H+ + Diphosphate + UMP  (cytosol)
   Genes: I6L55_RS01555 [WP_092100410_1]

41. Nicotinate-nucleotide adenylyltransferase, EC 2.7.7.18
   ATP + H+ + Nicotinate D-ribonucleotide <-> Deamino-NAD+ + Diphosphate  (cytosol)
   Genes: WP_070421316.1

42. Nucleoside-triphosphatase (GTP), EC 3.6.5.6
   GTP + H2O -> GDP + H+ + Phosphate  (cytosol)
   Genes: rsgA [WP_070422861_1]

43. Nucleoside triphosphate pyrophosphorylase (gtp), EC 3.6.1.8
   GTP + H2O -> GMP + H+ + Diphosphate  (cytosol)
   Genes: I6L55_RS03135 [WP_070422437_1] or I6L55_RS01555 [WP_092100410_1]

44. Nucleoside triphosphate pyrophosphorylase (atp), EC 3.6.1.8
   ATP + H2O -> AMP + H+ + Diphosphate  (cytosol)
   Genes: I6L55_RS01555 [WP_092100410_1]

45. Nucleoside triphosphate tripolyhydrolase
   GTP + H2O -> Guanosine + Inorganic triphosphate  (cytosol)
   Genes: I6L55_RS01615 [WP_092100431_1]

46. Guanosine kinase, EC 2.7.1.73
   ATP + Guanosine -> ADP + GMP + H+  (cytosol)

47. Ribonucleoside-diphosphate reductase (ADP), EC 1.17.4.1
   ADP + Reduced thioredoxin -> DADP + H2O + Oxidized thioredoxin  (cytosol)
   Genes: trxA [WP_070421904_1] or trxA [WP_070568433_1]

48. Deoxyadenylate kinase, EC 2.7.4.3
   ATP + DAMP <-> ADP + DADP  (cytosol)
   Genes: WP_092102884.1

49. Nucleoside-diphosphate kinase (ATP:dADP), EC 2.7.4.6
   ATP + DADP <-> ADP + DATP  (cytosol)
   Genes: ndk [WP_070421306_1]

50. Nucleoside triphosphate pyrophosphorylase (datp), EC 3.6.1.19
   DATP + H2O -> DAMP + H+ + Diphosphate  (cytosol)
   Genes: I6L55_RS01555 [WP_092100410_1] or I6L55_RS12315 [WP_092100917_1]

51. Ribonucleoside-diphosphate reductase (GDP), EC 1.17.4.1
   GDP + Reduced thioredoxin -> DGDP + H2O + Oxidized thioredoxin  (cytosol)
   Genes: trxA [WP_070421904_1] or trxA [WP_070568433_1] or (WP_092100588.1 and nrdE [WP_092100591_1])

52. Deoxyguanylate kinase (dGMP:ATP), EC 2.7.4.8
   ATP + DGMP <-> ADP + DGDP  (cytosol)
   Genes: gmk [WP_070423104_1]

53. Nucleoside-diphosphate kinase (ATP:dGDP), EC 2.7.4.6
   ATP + DGDP <-> ADP + DGTP  (cytosol)
   Genes: ndk [WP_070421306_1]

54. Nucleoside triphosphate pyrophosphorylase (dgtp), EC 3.6.1.19
   DGTP + H2O -> DGMP + H+ + Diphosphate  (cytosol)
   Genes: I6L55_RS03135 [WP_070422437_1] or I6L55_RS01555 [WP_092100410_1]

55. Nucleoside triphosphate tripolyhydrolase, EC 3.1.5.1
   DGTP + H2O -> Deoxyguanosine + Inorganic triphosphate  (cytosol)
   Genes: I6L55_RS01615 [WP_092100431_1]

56. Ribonucleoside-diphosphate reductase (UDP), EC 1.17.4.1
   Reduced thioredoxin + UDP -> DUDP + H2O + Oxidized thioredoxin  (cytosol)
   Genes: trxA [WP_070421904_1] or trxA [WP_070568433_1]

Genes: I6L55_RS06865, I6L55_RS05700, I6L55_RS04905, I6L55_RS11760, amn, lysS, I6L55_RS05280, cmk, WP_092102884.1, dcd, gmk, I6L55_RS07625, WP_070422361.1, I6L55_RS01555, I6L55_RS11755, hpt, I6L55_RS09795, ndk, WP_070421316.1, rsgA, I6L55_RS03135, rdgB, I6L55_RS09825, I6L55_RS12315, I6L55_RS01615, trxA, WP_092100588.1, nrdE, I6L55_RS00170, I6L55_RS08620, pyrH, upp, pyrR

Subsystem: Nucleotide Salvage Pathway